Streptomycin biosynthesis in Streptococcus mitis
Subsystem of 28037.232 (emmamglass/Bacterial_Pathogens_GENRE_Database), a genome-scale metabolic model of Streptococcus mitis. It holds 6 reactions and 9 genes.
The model file names no subsystems; reactions are grouped by the subsystem or pathway that their identifiers have in BiGG, VMH, KEGG or MetaCyc, so a group may be only a fragment of its pathway.
The model names genes by KEGG entries, such as fmo:C4N19_01680. These are probably homologs, not this organism's own genes.

- D-Glucose + ATP <-> D-glucose-6-phosphate + ADP + H+ in the cytosol. Hexokinase (EC 2.7.1.1, 2.7.1.2), encoded by fmo:C4N19_01680 or cbe:Cbei_4565 or sgw:D7D53_05565 or myl:C3E77_01360.
- Inositol 3-phosphate + H2O -> Phosphate + L-Inositol in the cytosol. Myo-Inositol-1(Or 4)-Monophosphatase (EC 3.1.3.25), encoded by spv:SPH_1534.
- Glucose-1-phosphate + TTP <-> PPi + dTDPglucose in the cytosol. Dttp:Alpha-D-Glucose-1-Phosphate Thymidylyltransferase (EC 2.7.7.24), encoded by spx:SPG_0325.
- dTDPglucose -> H2O + dTDP-4-oxo-6-deoxy-D-glucose in the cytosol. Dtdp-Glucose 4,6-Dehydratase (EC 4.2.1.46), encoded by spd:SPD_0330.
- dTDP-4-oxo-6-deoxy-D-glucose <-> dTDP-4-oxo-L-rhamnose in the cytosol. dTDP-4-dehydro-6-deoxy-D-glucose 3,5-epimerase (EC 5.1.3.13), encoded by spx:SPG_0326.
- NADPH + H+ + dTDP-4-oxo-L-rhamnose <-> dTDP-rhamnose + NADP in the cytosol. Dtdp-4-Dehydrorhamnose Reductase (EC 1.1.1.133), encoded by spd:SPD_0331.